Phenylalanine metabolism in Pseudomonas massiliensis CB1
Subsystem of EMBL GEMs Pseudomonas massiliensis CB1, a genome-scale metabolic model of Pseudomonas massiliensis CB1. It holds 3 reactions and 6 genes.
The model file names no subsystems; reactions are grouped by the subsystem or pathway that their identifiers have in BiGG, VMH, KEGG or MetaCyc, so a group may be only a fragment of its pathway.

1. Phenylacetyl-CoA oxygenase/reductase
   H2 + O2 + Phenylacetyl-CoA -> 1,2-Dihydroxy-1,2-dihydrophenylacetyl-CoA  (cytosol)
   Genes: WP_040260667.1 and WP_040260668.1 and WP_040260669.1 and WP_040260670.1 and WP_040260671.1

2. L-Phenylalanine carboxy-lyase, EC 4.1.1.53
   H+ + L-Phenylalanine -> CO2 + Phenethylamine  (cytosol)

3. Phenethylamine oxidase, EC 1.4.3.6
   H2O + O2 + Phenethylamine -> Hydrogen peroxide + Ammonium + Phenylacetaldehyde  (cytosol)
   Genes: WP_040260890.1

Genes: WP_040260890.1, WP_040260667.1, WP_040260668.1, WP_040260669.1, WP_040260670.1, WP_040260671.1